One subsystem of AGORA2 Blautia gnavus ERR171257, a genome-scale metabolic model of Blautia gnavus ERR171257, version 2.01: 8 reactions and 12 genes.

- L-alanine ⇌ D-alanine in the cytosol. Alanine Racemase (EC 5.1.1.1), encoded by ERR171257.contigs.RAST.CDS.2599.
- 2 D-alanine + ATP → ADP + D-Alanyl-D-alanine + H+ + phosphate in the cytosol. D-alanine--D-alanine ligase (EC 6.3.2.4), no gene assigned.
- N(omega)-(L-Arginino)succinate ⇌ L-arginine + Fumarate in the cytosol. Argininosuccinate Lyase (EC 4.3.2.1), encoded by ERR171257.contigs.RAST.CDS.2171.
- L-aspartate + ATP + L-citrulline → AMP + N(omega)-(L-Arginino)succinate + H+ + Diphosphate in the cytosol. Argininosuccinate Synthase (EC 6.3.4.5), encoded by ERR171257.contigs.RAST.CDS.2405.
- L-aspartate + ATP + L-glutamine + H2O → AMP + L-asparagine + L-glutamate + H+ + Diphosphate in the cytosol. Asparagine Synthase (Glutamine-Hydrolysing) (EC 6.3.5.4), encoded by ERR171257.contigs.RAST.CDS.2352 or ERR171257.contigs.RAST.CDS.2006 or ERR171257.contigs.RAST.CDS.1855 or ERR171257.contigs.RAST.CDS.717.
- L-asparagine + H2O → L-aspartate + Ammonium in the cytosol. L-Asparagine Amidohydrolase / Cyanoamino Acid Metabolism / Nitrogen Metabolism Ec:3.5.1.1 Ec:3.5.1.38, encoded by ERR171257.contigs.RAST.CDS.3009.
- L-aspartate + ATP + Ammonium → AMP + L-asparagine + H+ + Diphosphate in the cytosol. asparagine synthetase (EC 6.3.1.1), encoded by ERR171257.contigs.RAST.CDS.2345.
- 2-Oxoglutarate + L-aspartate ⇌ L-glutamate + Oxaloacetate in the cytosol. Aspartate Transaminase (EC 2.6.1.1), encoded by ERR171257.contigs.RAST.CDS.2552 or ERR171257.contigs.RAST.CDS.2477 or ERR171257.contigs.RAST.CDS.2946.

Genes: ERR171257.contigs.RAST.CDS.2599, ERR171257.contigs.RAST.CDS.2171, ERR171257.contigs.RAST.CDS.2405, ERR171257.contigs.RAST.CDS.2352, ERR171257.contigs.RAST.CDS.2006, ERR171257.contigs.RAST.CDS.1855, ERR171257.contigs.RAST.CDS.717, ERR171257.contigs.RAST.CDS.2345, ERR171257.contigs.RAST.CDS.2552, ERR171257.contigs.RAST.CDS.2477, ERR171257.contigs.RAST.CDS.2946, ERR171257.contigs.RAST.CDS.3009

Subsystem: Alanine and aspartate metabolism